Path2Models BMID000000141912: Ascorbate and aldarate metabolism
Organism: Chlorobaculum parvum (strain NCIB 8327)
3 reactions and 3 genes.
The model assigns no subsystems; reactions are grouped by the KEGG pathway of their KEGG reaction, so a group may be only a fragment of its pathway. Arrows are two-way because the pipeline did not curate directions.

reaction | equation | compartment | EC | gene rule | PMID
2,5-dioxopentanoate:NADP+ 5-oxidoreductase | H2O + NADP(+) + 2,5-dioxopentanoate ⇌ 2 H(+) + 2-oxoglutarate + NADPH | intracellular | 1.2.1.-, 1.2.1.26, 1.2.1.3 | Cpar_0328 | -
UDP-glucose:NAD+ 6-oxidoreductase | H2O + UDP-D-glucose(2-) + 2 NAD(+) ⇌ 3 H(+) + 2 NADH(2-) + UDP-alpha-D-glucuronate(3-) | intracellular | 1.1.1.22 | Cpar_1724 or MetaCyc_GH95_1767_MONOMER | -
D-Glucuronolactone:NAD+ oxidoreductase | 3 H(+) + NADH(2-) + D-glucarate ⇌ D-glucurono-6,3-lactone + 2 H2O + NAD(+) | intracellular | 1.2.1.3 | Cpar_0328 | -